Fatty Acid Biosynthesis (SMP0426353)

Organism: Ochrobactrum anthropi ATCC 49188
Category: Metabolite Pathway / Metabolic
Propagated by homology from SMP0000919

Description
The fatty acid biosynthesis starts from acetyl-CoA reacting either with a holo-[acp] through a 3-oxoacyl-[acp] synthase 3 resulting in an acetyl-[acp] or react with hydrogen carbonate through an ATP driven acetyl-CoA carboxylase resulting in a malonyl-CoA. Malonyl-CoA reacts with a holo-acp] through a malonyl-CoA-ACP transacylase resulting in a malonyl-[acp]. This compound can react with a KASI protein resulting in an acetyl-[acp]. A malonyl-[acp] can also react with an acetyl-[acp] through KASI and KASII or with acetyl-CoA through a beta-ketoacyl-ACP synthase to produce an acetoacetyl-[acp]. An acetoacetyl-[acp] is also known as a 3-oxoacyl-[acp]. A 3-oxoacyl-[acp] is reduced through a NDPH mediated 3-oxoacyl-[acp] reductase resulting in a (3R)-3-hydroxyacyl-[acp] (R3 hydroxydecanoyl-[acp]) which can either join the fatty acid metabolism, be dehydrated by an 3R-hydroxymyristoyl-[acp] dehydratase to produce a trans-2-enoyl-[acp] or be dehydrated by a hydroxydecanoyl-[acp] to produce a trans-delta2 decenoyl-[acp]. Trans-2-enoyl-[acp] is reduced by a NADH driven enoyl-[acp] reductase resulting in a 2,3,4-saturated fatty acyl-[acp]. This product then reacts with malonyl-[acp] through KASI and KASII resulting in a holo-acyl carrier protein and a 3- oxoacyl-[acp]. Trans-delta2 decenoyl-[acp] reacts with a 3-hydroxydecanoyl-[acp] dehydrase producing a cis-delta 3-decenoyl-ACP. This product then reacts with KASI to produce a 3-oxo-cis-delta5-dodecenoyl-[acp], which in turn is reduced by a NADPH driven 3-oxoacyl-[acp] resulting in a 3R-hydroxy cis delta5-dodecenoyl-acp. This product is dehydrated by a (3R)-hydroxymyristoyl-[acp] dehydratase resulting in a trans-delta 3- cis-delta 5-dodecenoyl-[acp] which in turn is reduced by a NADH driven enoyl-[acp] reductase resulting in a cis-delta5-dodecenoyl-acp which becomes a metabolite of fatty acid metabolism